Transport, Outer Membrane Porin in an organism or community that the file does not name (part 1 of 2)
Subsystem of iEC55989_1330 (pascalaldo/bigg_models_data), a genome-scale metabolic model of an organism or community that the file does not name. It holds 271 reactions and 6 genes.

1. (R)-Propane-1,2-diol transport via diffusion (extracellular to periplasm) (12PPDRtex)
   (R)-Propane-1,2-diol [extracellular space] <-> (R)-Propane-1,2-diol [periplasm]
   Genes: EC55989_0265 or EC55989_0978 or EC55989_1512 or EC55989_2470

2. (S)-Propane-1,2-diol transport via diffusion (extracellular to periplasm) (12PPDStex)
   (S)-Propane-1,2-diol [extracellular space] <-> (S)-Propane-1,2-diol [periplasm]
   Genes: EC55989_0265 or EC55989_0978 or EC55989_1512 or EC55989_2470

3. 23cAMP transport via diffusion (extracellular to periplasm) (23CAMPtex)
   2',3'-Cyclic AMP [extracellular space] <-> 2',3'-Cyclic AMP [periplasm]
   Genes: EC55989_0265 or EC55989_0978 or EC55989_1512 or EC55989_2470

4. 23cCMP transport via diffusion (extracellular to periplasm) (23CCMPtex)
   2',3'-Cyclic CMP [extracellular space] <-> 2',3'-Cyclic CMP [periplasm]
   Genes: EC55989_0265 or EC55989_0978 or EC55989_1512 or EC55989_2470

5. 23cGMP transport via diffusion (extracellular to periplasm) (23CGMPtex)
   2',3'-Cyclic GMP [extracellular space] <-> 2',3'-Cyclic GMP [periplasm]
   Genes: EC55989_0265 or EC55989_0978 or EC55989_1512 or EC55989_2470

6. 23cUMP transport via diffusion (extracellular to periplasm) (23CUMPtex)
   2',3'-Cyclic UMP [extracellular space] <-> 2',3'-Cyclic UMP [periplasm]
   Genes: EC55989_0265 or EC55989_0978 or EC55989_1512 or EC55989_2470

7. 2,3-diaminopropionate transport via diffusion (23DAPPAtex)
   2,3-diaminopropionate [extracellular space] <-> 2,3-diaminopropionate [periplasm]
   Genes: EC55989_0265 or EC55989_0978 or EC55989_1512 or EC55989_2470

8. meso-2,6-Diaminoheptanedioate transport via diffusion (extracellular to periplasm) (26DAHtex)
   meso-2,6-Diaminoheptanedioate [extracellular space] <-> meso-2,6-Diaminoheptanedioate [periplasm]
   Genes: EC55989_0265 or EC55989_0978 or EC55989_1512 or EC55989_2470

9. dihydroxyphenylacetaldehyde transport via diffusion (extracellular to periplasm) (34dhpactex)
   3,4-Dihydroxyphenylacetaldehyde [extracellular space] <-> 3,4-Dihydroxyphenylacetaldehyde [periplasm]
   Genes: EC55989_0265 or EC55989_0978 or EC55989_1512 or EC55989_2470

10. 3AMP transport via diffusion (extracellular to periplasm) (3AMPtex)
   3'-AMP [extracellular space] <-> 3'-AMP [periplasm]
   Genes: EC55989_0265 or EC55989_0978 or EC55989_1512 or EC55989_2470

11. 3CMP transport via diffusion (extracellular to periplasm) (3CMPtex)
   3'-cmp [extracellular space] <-> 3'-cmp [periplasm]
   Genes: EC55989_0265 or EC55989_0978 or EC55989_1512 or EC55989_2470

12. 3GMP transport via diffusion (extracellular to periplasm) (3GMPtex)
   3'-GMP [extracellular space] <-> 3'-GMP [periplasm]
   Genes: EC55989_0978 or EC55989_1512 or EC55989_2470 or EC55989_0265

13. 3-hydroxypropionate transport via diffusion (extracellular to periplasm) (3HPPtex)
   3-Hydroxypropanoate [extracellular space] <-> 3-Hydroxypropanoate [periplasm]
   Genes: EC55989_1512 or EC55989_0978 or EC55989_2470 or EC55989_0265

14. LalaDgluMdap (tripeptide) transport via diffusion (extracellular to periplasm) (3PEPTtex)
   L-alanine-D-glutamate-meso-2,6-diaminoheptanedioate [extracellular space] <-> L-alanine-D-glutamate-meso-2,6-diaminoheptanedioate [periplasm]
   Genes: EC55989_0265 or EC55989_0978 or EC55989_1512 or EC55989_2470

15. 3UMP transport via diffusion (extracellular to periplasm) (3UMPtex)
   3'-UMP [extracellular space] <-> 3'-UMP [periplasm]
   Genes: EC55989_0265 or EC55989_0978 or EC55989_1512 or EC55989_2470

16. 4-hydroxyphenylacetaldehyde transport via diffusion (extracellular to periplasm) (4HOXPACDtex)
   4-Hydroxyphenylacetaldehyde [extracellular space] <-> 4-Hydroxyphenylacetaldehyde [periplasm]
   Genes: EC55989_0265 or EC55989_0978 or EC55989_1512 or EC55989_2470

17. LalaDgluMdapDala (pentapeptide) transport via diffusion (extracellular to periplasm) (4PEPTtex)
   L-alanine-D-glutamate-meso-2,6-diaminoheptanedioate-D-alanine [extracellular space] <-> L-alanine-D-glutamate-meso-2,6-diaminoheptanedioate-D-alanine [periplasm]
   Genes: EC55989_0265 or EC55989_0978 or EC55989_1512 or EC55989_2470

18. 5-Dehydro-D-gluconate transport via diffusion (extracellular to periplasm) (5DGLCNtex)
   5-Dehydro-D-gluconate [extracellular space] <-> 5-Dehydro-D-gluconate [periplasm]
   Genes: EC55989_0265 or EC55989_0978 or EC55989_2470 or EC55989_1512

19. 5-Methylthio-D-ribose transport via proton diffusion (extracellular to periplasm) (5MTRtex)
   5-Methylthio-D-ribose [extracellular space] <-> 5-Methylthio-D-ribose [periplasm]
   Genes: EC55989_1512 or EC55989_0978 or EC55989_2470 or EC55989_0265

20. 4-aminobutyrate transport via diffusion (extracellular to periplasm) (ABUTtex)
   4-Aminobutanoate [extracellular space] <-> 4-Aminobutanoate [periplasm]
   Genes: EC55989_0265 or EC55989_0978 or EC55989_1512 or EC55989_2470

21. acetoacetate transport via diffusion (extracellular to periplasm) (ACACtex)
   Acetoacetate [extracellular space] <-> Acetoacetate [periplasm]
   Genes: EC55989_0265 or EC55989_0978 or EC55989_1512 or EC55989_2470

22. acetaldehyde transport via diffusion (extracellular to periplasm) (ACALDtex)
   Acetaldehyde [extracellular space] <-> Acetaldehyde [periplasm]
   Genes: EC55989_0265 or EC55989_0978 or EC55989_1512 or EC55989_2470

23. N-acetyl-D-galactosamine 1-phosphate transport via diffusion (extracellular to periplasm) (ACGAL1Ptex)
   N-Acetyl-D-galactosamine 1-phosphate [extracellular space] <-> N-Acetyl-D-galactosamine 1-phosphate [periplasm]
   Genes: EC55989_0265 or EC55989_0978 or EC55989_1512 or EC55989_2470

24. N-acetyl-D-galactosamine transport via diffusion (extracellular to periplasm) (ACGALtex)
   N-Acetyl-D-galactosamine [extracellular space] <-> N-Acetyl-D-galactosamine [periplasm]
   Genes: EC55989_0265 or EC55989_0978 or EC55989_1512 or EC55989_2470

25. N-acetyl-D-glucosamine 1-phosphate transport via diffusion (extracellular to periplasm) (ACGAM1Ptex)
   N-Acetyl-D-glucosamine 1-phosphate [extracellular space] <-> N-Acetyl-D-glucosamine 1-phosphate [periplasm]
   Genes: EC55989_0265 or EC55989_0978 or EC55989_1512 or EC55989_2470

26. N-Acetyl-D-glucosamine transport via diffusion (extracellular to periplasm) (ACGAtex)
   N-Acetyl-D-glucosamine [extracellular space] <-> N-Acetyl-D-glucosamine [periplasm]
   Genes: EC55989_0265 or EC55989_0978 or EC55989_1512 or EC55989_2470

27. N-acetyl-D-mannosamine transport via diffusion (extracellular to periplasm) (ACMANAtex)
   N-Acetyl-D-mannosamine [extracellular space] <-> N-Acetyl-D-mannosamine [periplasm]
   Genes: EC55989_0265 or EC55989_0978 or EC55989_1512 or EC55989_2470

28. N-acetylmuramate transport via diffusion (extracellular to periplasm) (ACMUMtex)
   N-Acetylmuramate [extracellular space] -> N-Acetylmuramate [periplasm]
   Genes: EC55989_0265 or EC55989_0978 or EC55989_1512 or EC55989_2470

29. O-Acetyl-L-serine transport via diffusion (extracellular to periplasm) (ACSERtex)
   O-Acetyl-L-serine [extracellular space] <-> O-Acetyl-L-serine [periplasm]
   Genes: EC55989_1512 or EC55989_2470 or EC55989_0265 or EC55989_0978

30. Acetate transport via diffusion (extracellular to periplasm) (ACtex)
   Acetate [extracellular space] <-> Acetate [periplasm]
   Genes: EC55989_0265 or EC55989_0978 or EC55989_1512 or EC55989_2470

31. adenine transport via diffusion (extracellular to periplasm) (ADEtex)
   Adenine [extracellular space] <-> Adenine [periplasm]
   Genes: EC55989_0265 or EC55989_0978 or EC55989_1512 or EC55989_2470

32. agmatine transport via diffusion (extracellular to periplasm) (AGMtex)
   Agmatine [extracellular space] <-> Agmatine [periplasm]
   Genes: EC55989_0265 or EC55989_0978 or EC55989_1512 or EC55989_2470

33. alpha-ketoglutarate transport via diffusion (extracellular to periplasm) (AKGtex)
   2-Oxoglutarate [extracellular space] <-> 2-Oxoglutarate [periplasm]
   Genes: EC55989_0265 or EC55989_0978 or EC55989_1512 or EC55989_2470

34. D-alanyl-D-alanine (DalaDala) transport via diffusion (extracellular to periplasm) (ALAALAtex)
   D-Alanyl-D-alanine [extracellular space] <-> D-Alanyl-D-alanine [periplasm]
   Genes: EC55989_0265 or EC55989_0978 or EC55989_1512 or EC55989_2470

35. L-alanine transport via diffusion (extracellular to periplasm) (ALAtex)
   L-Alanine [extracellular space] <-> L-Alanine [periplasm]
   Genes: EC55989_0265 or EC55989_0978 or EC55989_1512 or EC55989_2470

36. allantoin transport via diffusion (extracellular to periplasm) (ALLTNtex)
   Allantoin [extracellular space] <-> Allantoin [periplasm]
   Genes: EC55989_0265 or EC55989_0978 or EC55989_1512 or EC55989_2470

37. Allose transport via diffusion (extracellular to periplasm) (ALLtex)
   D-Allose [extracellular space] <-> D-Allose [periplasm]
   Genes: EC55989_0265 or EC55989_0978 or EC55989_1512 or EC55989_2470

38. AMP transport via diffusion (extracellular to periplasm) (AMPtex)
   AMP [extracellular space] <-> AMP [periplasm]
   Genes: EC55989_2470 or EC55989_0978 or EC55989_1512 or EC55989_0265

39. GlcNAc-anhMurNAc transport via diffusion (extracellular to periplasm) (ANHGMtex)
   N-Acetyl-D-glucosamine(anhydrous)N-Acetylmuramic acid [extracellular space] <-> N-Acetyl-D-glucosamine(anhydrous)N-Acetylmuramic acid [periplasm]
   Genes: EC55989_0265 or EC55989_0978 or EC55989_1512 or EC55989_2470

40. arbutin transport via diffusion (extracellular to periplasm) (ARBTtex)
   Arbutin [extracellular space] -> Arbutin [periplasm]
   Genes: EC55989_2470 or EC55989_1512 or EC55989_0265 or EC55989_0978

41. L-arabinose transport via diffusion (extracellular to periplasm) (ARBtex)
   L-Arabinose [extracellular space] <-> L-Arabinose [periplasm]
   Genes: EC55989_0265 or EC55989_0978 or EC55989_1512 or EC55989_2470

42. L-arginine transport via diffusion (extracellular to periplasm) (ARGtex)
   L-Arginine [extracellular space] <-> L-Arginine [periplasm]
   Genes: EC55989_0265 or EC55989_0978 or EC55989_1512 or EC55989_2470

43. L-ascorbate transport via diffusion (extracellular to periplasm) (ASCBtex)
   L-Ascorbate [extracellular space] <-> L-Ascorbate [periplasm]
   Genes: EC55989_0265 or EC55989_0978 or EC55989_1512 or EC55989_2470

44. L-asparagine transport via diffusion (extracellular to periplasm) (ASNtex)
   L-Asparagine [extracellular space] <-> L-Asparagine [periplasm]
   Genes: EC55989_0265 or EC55989_0978 or EC55989_1512 or EC55989_2470

45. arsenite transport via diffusion (extracellular to periplasm) (ASO3tex)
   arsenite [extracellular space] <-> arsenite [periplasm]
   Genes: EC55989_0265 or EC55989_0978 or EC55989_1512 or EC55989_2470

46. L-aspartate transport via diffusion (extracellular to periplasm) (ASPtex)
   L-Aspartate [extracellular space] <-> L-Aspartate [periplasm]
   Genes: EC55989_0265 or EC55989_0978 or EC55989_1512 or EC55989_2470

47. beta-alanine transport via diffusion (extracellular to periplasm) (BALAtex)
   beta-Alanine [extracellular space] <-> beta-Alanine [periplasm]
   Genes: EC55989_0265 or EC55989_0978 or EC55989_1512 or EC55989_2470

48. Biotin transport via diffusion (extracellular to periplasm) (BTNtex)
   Biotin [extracellular space] <-> Biotin [periplasm]
   Genes: EC55989_2470 or EC55989_1512 or EC55989_0265 or EC55989_0978

49. butanesulfonate transport via diffusion (extracellular to periplasm) (BUTSO3tex)
   butanesulfonate [extracellular space] <-> butanesulfonate [periplasm]
   Genes: EC55989_0265 or EC55989_0978 or EC55989_1512 or EC55989_2470

50. Butyrate transport via diffusion (extracellular to periplasm) (BUTtex)
   Butyrate (n-C4:0) [extracellular space] <-> Butyrate (n-C4:0) [periplasm]
   Genes: EC55989_0265 or EC55989_0978 or EC55989_1512 or EC55989_2470

51. calcium (Ca+2) transport via diffusion (extracellular to periplasm) (CA2tex), EC 3.6.3.8
   Calcium [extracellular space] <-> Calcium [periplasm]
   Genes: EC55989_0265 or EC55989_0978 or EC55989_1512 or EC55989_2470

52. cadmium (Cd+2) transport via diffusion (extracellular to periplasm) (CD2tex)
   Cadmium [extracellular space] <-> Cadmium [periplasm]
   Genes: EC55989_0265 or EC55989_0978 or EC55989_1512 or EC55989_2470

53. L-Cysteinylglycine transport via diffusion (extracellular to periplasm) (CGLYtex)
   Cys-Gly [extracellular space] <-> Cys-Gly [periplasm]
   Genes: EC55989_0265 or EC55989_0978 or EC55989_1512 or EC55989_2470

54. choline transport via diffusion (extracellular to periplasm) (CHLtex)
   Choline [extracellular space] <-> Choline [periplasm]
   Genes: EC55989_0265 or EC55989_0978 or EC55989_1512 or EC55989_2470

55. chitobiose transport via diffusion (extracellular to periplasm) (CHTBStex)
   N,N'-diacetylchitobiose [extracellular space] <-> N,N'-diacetylchitobiose [periplasm]
   Genes: EC55989_2470 or EC55989_0978 or EC55989_1512 or EC55989_0265

56. citrate transport via diffusion (extracellular to periplasm) (CITtex)
   Citrate [extracellular space] <-> Citrate [periplasm]
   Genes: EC55989_0265 or EC55989_0978 or EC55989_1512 or EC55989_2470

57. chloride (Cl-1) transport via diffusion (extracellular to periplasm) (CLtex)
   Chloride [extracellular space] <-> Chloride [periplasm]
   Genes: EC55989_0265 or EC55989_0978 or EC55989_1512 or EC55989_2470

58. CMP transport via diffusion (extracellular to periplasm) (CMPtex)
   CMP [extracellular space] <-> CMP [periplasm]
   Genes: EC55989_0265 or EC55989_0978 or EC55989_1512 or EC55989_2470

59. Chloramphenicol transport via diffusion (extracellular to periplasm) (CMtex)
   Chloramphenicol [extracellular space] <-> Chloramphenicol [periplasm]
   Genes: EC55989_1512 or EC55989_2470 or EC55989_0978 or EC55989_0265

60. CO2 transport via diffusion (extracellular to periplasm) (CO2tex)
   CO2 [extracellular space] <-> CO2 [periplasm]
   Genes: EC55989_0265 or EC55989_0978 or EC55989_1512 or EC55989_2470

61. cobalt (Co+2) transport via diffusion (extracellular to periplasm) (COBALT2tex)
   Co2+ [extracellular space] <-> Co2+ [periplasm]
   Genes: EC55989_0265 or EC55989_0978 or EC55989_1512 or EC55989_2470

62. D-carnitine transport via diffusion (extracellular to periplasm) (CRNDtex)
   D-Carnitine [extracellular space] <-> D-Carnitine [periplasm]
   Genes: EC55989_1512 or EC55989_2470 or EC55989_0978 or EC55989_0265

63. L-carnitine transport via diffusion (extracellular to periplasm) (CRNtex)
   L-Carnitine [extracellular space] <-> L-Carnitine [periplasm]
   Genes: EC55989_0265 or EC55989_0978 or EC55989_1512 or EC55989_2470

64. cytosine transport via diffusion (extracellular to periplasm) (CSNtex)
   Cytosine [extracellular space] <-> Cytosine [periplasm]
   Genes: EC55989_0265 or EC55989_0978 or EC55989_1512 or EC55989_2470

65. copper (Cu+2) transport via diffusion (extracellular to periplasm) (CU2tex)
   Cu2+ [extracellular space] <-> Cu2+ [periplasm]
   Genes: EC55989_2470 or EC55989_0265 or EC55989_0978 or EC55989_1512

66. copper (Cu+1) transport via diffusion (extracellular to periplasm) (CUtex)
   Cu+ [extracellular space] <-> Cu+ [periplasm]
   Genes: EC55989_0265 or EC55989_0978 or EC55989_1512 or EC55989_2470

67. Cyanide transport via diffusion (extracellular to periplasm) (CYANtex)
   Hydrogen cyanide [extracellular space] <-> Hydrogen cyanide [periplasm]
   Genes: EC55989_0265 or EC55989_0978 or EC55989_1512 or EC55989_2470

68. Cyanate transport via diffusion (extracellular to periplasm) (CYNTtex)
   Cyanate [extracellular space] <-> Cyanate [periplasm]
   Genes: EC55989_0265 or EC55989_0978 or EC55989_1512 or EC55989_2470

69. D-cysteine transport via diffusion (extracellular to periplasm) (CYSDtex)
   D-Cysteine [extracellular space] <-> D-Cysteine [periplasm]
   Genes: EC55989_0265 or EC55989_0978 or EC55989_1512 or EC55989_2470

70. L-cysteine transport via diffusion (extracellular to periplasm) (CYStex)
   L-Cysteine [extracellular space] <-> L-Cysteine [periplasm]
   Genes: EC55989_0265 or EC55989_0978 or EC55989_1512 or EC55989_2470

71. cytidine transport via diffusion (extracellular to periplasm) (CYTDtex)
   Cytidine [extracellular space] <-> Cytidine [periplasm]
   Genes: EC55989_0265 or EC55989_0978 or EC55989_1512 or EC55989_2470

72. D-lactate transport via diffusion (extracellular to periplasm) (D-LACtex)
   D-Lactate [extracellular space] <-> D-Lactate [periplasm]
   Genes: EC55989_0265 or EC55989_0978 or EC55989_1512 or EC55989_2470

73. D-Alanine transport via diffusion (extracellular to periplasm) (DALAtex)
   D-Alanine [extracellular space] <-> D-Alanine [periplasm]
   Genes: EC55989_0265 or EC55989_0978 or EC55989_1512 or EC55989_2470

74. dAMP transport via diffusion (extracellular to periplasm) (DAMPtex)
   dAMP [extracellular space] <-> dAMP [periplasm]
   Genes: EC55989_0265 or EC55989_0978 or EC55989_1512 or EC55989_2470

75. 1,5-Diaminopentane transport via diffusion (extracellular to periplasm) (DAPtex)
   1,5-Diaminopentane [extracellular space] <-> 1,5-Diaminopentane [periplasm]
   Genes: EC55989_0265 or EC55989_0978 or EC55989_1512 or EC55989_2470

76. Decanoate transport via diffusion (extracellular to periplasm) (DCAtex)
   Decanoate (n-C10:0) [extracellular space] <-> Decanoate (n-C10:0) [periplasm]
   Genes: EC55989_0265 or EC55989_0978 or EC55989_1512 or EC55989_2470

77. dCMP transport via diffusion (extracellular to periplasm) (DCMPtex)
   dCMP [extracellular space] <-> dCMP [periplasm]
   Genes: EC55989_0265 or EC55989_0978 or EC55989_1512 or EC55989_2470

78. 2-dehydro-3-deoxy-D-gluconate transport via diffusion (extracellular to periplasm) (DDGLCNtex)
   2-Dehydro-3-deoxy-D-gluconate [extracellular space] <-> 2-Dehydro-3-deoxy-D-gluconate [periplasm]
   Genes: EC55989_0978 or EC55989_1512 or EC55989_2470 or EC55989_0265

79. dGMP transport via diffusion (extracellular to periplasm) (DGMPtex)
   dGMP [extracellular space] <-> dGMP [periplasm]
   Genes: EC55989_0265 or EC55989_0978 or EC55989_1512 or EC55989_2470

80. deoxyguanosine transport via diffusion (extracellular to periplasm) (DGSNtex)
   Deoxyguanosine [extracellular space] <-> Deoxyguanosine [periplasm]
   Genes: EC55989_0265 or EC55989_0978 or EC55989_1512 or EC55989_2470

81. Dihydroxyacetone transport via diffusion (extracellular to periplasm) (DHAtex)
   Dihydroxyacetone [extracellular space] <-> Dihydroxyacetone [periplasm]
   Genes: EC55989_0265 or EC55989_0978 or EC55989_1512 or EC55989_2470

82. dIMP transport via diffusion (extracellular to periplasm) (DIMPtex)
   dIMP [extracellular space] <-> dIMP [periplasm]
   Genes: EC55989_0265 or EC55989_0978 or EC55989_1512 or EC55989_2470

83. deoxyinosine transport via diffusion (extracellular to periplasm) (DINStex)
   Deoxyinosine [extracellular space] <-> Deoxyinosine [periplasm]
   Genes: EC55989_0265 or EC55989_0978 or EC55989_1512 or EC55989_2470

84. Dimethyl sulfoxide transport via diffusion (extracellular to periplasm) (DMSOtex)
   Dimethyl sulfoxide [extracellular space] <-> Dimethyl sulfoxide [periplasm]
   Genes: EC55989_0265 or EC55989_0978 or EC55989_1512 or EC55989_2470

85. Dimethyl sulfide transport via diffusion (extracellular to periplasm) (DMStex)
   Dimethyl sulfide [extracellular space] <-> Dimethyl sulfide [periplasm]
   Genes: EC55989_0265 or EC55989_0978 or EC55989_1512 or EC55989_2470

86. dopamine transport via diffusion (extracellular to periplasm) (DOPAtex)
   Dopamine [extracellular space] <-> Dopamine [periplasm]
   Genes: EC55989_0265 or EC55989_0978 or EC55989_1512 or EC55989_2470

87. Doxorubicin transport via diffusion (extracellular to periplasm) (DOXRBCNtex)
   doxorubicin [extracellular space] <-> doxorubicin [periplasm]
   Genes: EC55989_1512 or EC55989_2470 or EC55989_0978 or EC55989_0265

88. D-serine transport via diffusion (extracellular to periplasm) (DSERtex)
   D-Serine [extracellular space] <-> D-Serine [periplasm]
   Genes: EC55989_0265 or EC55989_0978 or EC55989_1512 or EC55989_2470

89. dTMP transport via diffusion (extracellular to periplasm) (DTMPtex)
   dTMP [extracellular space] <-> dTMP [periplasm]
   Genes: EC55989_0265 or EC55989_0978 or EC55989_1512 or EC55989_2470

90. dUMP transport via diffusion (extracellular to periplasm) (DUMPtex)
   dUMP [extracellular space] <-> dUMP [periplasm]
   Genes: EC55989_0265 or EC55989_0978 or EC55989_1512 or EC55989_2470

91. ethanolamine transport via diffusion (extracellular) (ETHAtex)
   Ethanolamine [extracellular space] <-> Ethanolamine [periplasm]
   Genes: EC55989_0265 or EC55989_0978 or EC55989_1512 or EC55989_2470

92. ethanesulfonate transport via diffusion (extracellular to periplasm) (ETHSO3tex)
   ethanesulfonate [extracellular space] <-> ethanesulfonate [periplasm]
   Genes: EC55989_0265 or EC55989_0978 or EC55989_1512 or EC55989_2470

93. ethanol transport via diffusion (extracellular to periplasm) (ETOHtex)
   Ethanol [extracellular space] <-> Ethanol [periplasm]
   Genes: EC55989_0265 or EC55989_0978 or EC55989_1512 or EC55989_2470

94. fructose 6-phosphate transport via diffusion (extracellular to periplasm) (F6Ptex)
   D-Fructose 6-phosphate [extracellular space] <-> D-Fructose 6-phosphate [periplasm]
   Genes: EC55989_0265 or EC55989_0978 or EC55989_1512 or EC55989_2470

95. formaldehyde transport via diffusion (extracellular to periplasm) (FALDtex)
   Formaldehyde [extracellular space] <-> Formaldehyde [periplasm]
   Genes: EC55989_0265 or EC55989_0978 or EC55989_1512 or EC55989_2470

96. iron (II) transport via diffusion (extracellular to periplasm) (FE2tex)
   Fe2+ [extracellular space] <-> Fe2+ [periplasm]
   Genes: EC55989_0265 or EC55989_0978 or EC55989_1512 or EC55989_2470

97. iron (III) transport via diffusion (extracellular to periplasm) (FE3tex)
   Fe3+ [extracellular space] <-> Fe3+ [periplasm]
   Genes: EC55989_0265 or EC55989_0978 or EC55989_1512 or EC55989_2470

98. formate transport via diffusion (extracellular to periplasm) (FORtex)
   Formate [extracellular space] <-> Formate [periplasm]
   Genes: EC55989_0265 or EC55989_0978 or EC55989_1512 or EC55989_2470

99. fructoselysine transporter via diffusion (extracellular) (FRULYStex)
   fructoselysine [extracellular space] <-> fructoselysine [periplasm]
   Genes: EC55989_0265 or EC55989_0978 or EC55989_1512 or EC55989_2470

100. D-fructuronate transport via diffusion (extracellular) (FRUURtex)
   D-Fructuronate [extracellular space] <-> D-Fructuronate [periplasm]
   Genes: EC55989_0265 or EC55989_0978 or EC55989_1512 or EC55989_2470

101. D-fructose transport via diffusion (extracellular to periplasm) (FRUtex)
   D-Fructose [extracellular space] <-> D-Fructose [periplasm]
   Genes: EC55989_0265 or EC55989_0978 or EC55989_1512 or EC55989_2470

102. L-fucose transport via diffusion (extracellular to periplasm) (FUCtex)
   L-Fucose [extracellular space] <-> L-Fucose [periplasm]
   Genes: EC55989_0265 or EC55989_0978 or EC55989_1512 or EC55989_2470

103. Fumarate transport via diffusion (extracellular to periplasm) (FUMtex)
   Fumarate [extracellular space] <-> Fumarate [periplasm]
   Genes: EC55989_0265 or EC55989_0978 or EC55989_1512 or EC55989_2470

104. Fusidic acid transport via diffusion (extracellular to periplasm) (FUSAtex)
   fusidic acid [extracellular space] <-> fusidic acid [periplasm]
   Genes: EC55989_1512 or EC55989_2470 or EC55989_0978 or EC55989_0265

105. D-glucose 1-phosphate transport via diffusion (G1Ptex)
   D-Glucose 1-phosphate [extracellular space] <-> D-Glucose 1-phosphate [periplasm]
   Genes: EC55989_0265 or EC55989_0978 or EC55989_1512 or EC55989_2470

106. glycero-3-phosphocholine transport via diffusion (extracellular to periplasm) (G3PCtex)
   sn-Glycero-3-phosphocholine [extracellular space] <-> sn-Glycero-3-phosphocholine [periplasm]
   Genes: EC55989_0265 or EC55989_0978 or EC55989_1512 or EC55989_2470

107. glycero-3-phosphoethanolamine transport via diffusion (extracellular to periplasm) (G3PEtex)
   sn-Glycero-3-phosphoethanolamine [extracellular space] <-> sn-Glycero-3-phosphoethanolamine [periplasm]
   Genes: EC55989_0978 or EC55989_1512 or EC55989_2470 or EC55989_0265

108. glycerophoglycerol transport via diffusion (extracellular to periplasm) (G3PGtex)
   Glycerophosphoglycerol [extracellular space] <-> Glycerophosphoglycerol [periplasm]
   Genes: EC55989_0265 or EC55989_0978 or EC55989_1512 or EC55989_2470

109. glycero-3-phospho-1-inositol transport via diffusion (extracellular to periplasm) (G3PItex)
   sn-Glycero-3-phospho-1-inositol [extracellular space] <-> sn-Glycero-3-phospho-1-inositol [periplasm]
   Genes: EC55989_0265 or EC55989_0978 or EC55989_1512 or EC55989_2470

110. glycerophosphserine transport via diffusion (extracellular to periplasm) (G3PStex)
   Glycerophosphoserine [extracellular space] <-> Glycerophosphoserine [periplasm]
   Genes: EC55989_0265 or EC55989_0978 or EC55989_1512 or EC55989_2470

111. glucose 6-phosphate transport via diffusion (extracellular to periplasm) (G6Ptex)
   D-Glucose 6-phosphate [extracellular space] <-> D-Glucose 6-phosphate [periplasm]
   Genes: EC55989_0265 or EC55989_0978 or EC55989_1512 or EC55989_2470

112. D-galactose 1-phosphate transport via diffusion (extracellular to periplasm) (GAL1Ptex)
   alpha-D-Galactose 1-phosphate [extracellular space] <-> alpha-D-Galactose 1-phosphate [periplasm]
   Genes: EC55989_0265 or EC55989_0978 or EC55989_1512 or EC55989_2470

113. beta D-galactose transport via diffusion (extracellular to periplasm) (GALBDtex)
   beta D-Galactose [extracellular space] <-> beta D-Galactose [periplasm]
   Genes: EC55989_0265 or EC55989_0978 or EC55989_1512 or EC55989_2470

114. L-galactonate transport via diffusion (extracellular to periplasm) (GALCTNLtex)
   L-Galactonate [extracellular space] <-> L-Galactonate [periplasm]
   Genes: EC55989_2470 or EC55989_1512 or EC55989_0978 or EC55989_0265

115. D-galactonate transport via diffusion (extracellular to periplasm) (GALCTNtex)
   D-Galactonate [extracellular space] <-> D-Galactonate [periplasm]
   Genes: EC55989_0265 or EC55989_0978 or EC55989_1512 or EC55989_2470

116. D-galactarte transport via diffusion (extracellular to periplasm) (GALCTtex)
   D-Galactarate [extracellular space] <-> D-Galactarate [periplasm]
   Genes: EC55989_0265 or EC55989_0978 or EC55989_1512 or EC55989_2470

117. Galactitol transport via diffusion (extracellular to periplasm) (GALTtex)
   Galactitol [extracellular space] <-> Galactitol [periplasm]
   Genes: EC55989_0265 or EC55989_0978 or EC55989_1512 or EC55989_2470

118. D-galacturonate transport via diffusion (extracellular to periplasm) (GALURtex)
   D-Galacturonate [extracellular space] <-> D-Galacturonate [periplasm]
   Genes: EC55989_0265 or EC55989_0978 or EC55989_1512 or EC55989_2470

119. D-galactose transport via diffusion (extracellular to periplasm) (GALtex)
   D-Galactose [extracellular space] <-> D-Galactose [periplasm]
   Genes: EC55989_0265 or EC55989_0978 or EC55989_1512 or EC55989_2470

120. D-glucosamine 6-phosphate transport via diffusion (extracellular to periplasm) (GAMAN6Ptex)
   D-Glucosamine 6-phosphate [extracellular space] <-> D-Glucosamine 6-phosphate [periplasm]
   Genes: EC55989_0265 or EC55989_0978 or EC55989_1512 or EC55989_2470

121. D-glucosamine transport via diffusion (extracellular to periplasm) (GAMtex)
   D-Glucosamine [extracellular space] <-> D-Glucosamine [periplasm]
   Genes: EC55989_0265 or EC55989_0978 or EC55989_1512 or EC55989_2470

122. gamma-butyrobetaine transport via diffusion (extracellular to periplasm) (GBBTNtex)
   gamma-butyrobetaine [extracellular space] <-> gamma-butyrobetaine [periplasm]
   Genes: EC55989_0265 or EC55989_0978 or EC55989_1512 or EC55989_2470

123. GDP transport via diffusion (extracellular to periplasm) (GDPtex)
   GDP [extracellular space] <-> GDP [periplasm]
   Genes: EC55989_1512 or EC55989_2470 or EC55989_0978 or EC55989_0265

124. D-gluconate transport via diffusion (extracellular to periplasm) (GLCNtex)
   D-Gluconate [extracellular space] <-> D-Gluconate [periplasm]
   Genes: EC55989_0265 or EC55989_0978 or EC55989_1512 or EC55989_2470

125. D-glucarate transport via diffusion (extracellular to periplasm) (GLCRtex)
   D-Glucarate [extracellular space] <-> D-Glucarate [periplasm]
   Genes: EC55989_0265 or EC55989_0978 or EC55989_1512 or EC55989_2470

126. D-glucuronate 1-phosphate transport via diffusion (extracellular to periplasm) (GLCUR1Ptex)
   D-Glucuronate 1-phosphate [extracellular space] <-> D-Glucuronate 1-phosphate [periplasm]
   Genes: EC55989_0265 or EC55989_0978 or EC55989_1512 or EC55989_2470

127. D-glucuronat transport via diffusion (extracellular to periplasm) (GLCURtex)
   D-Glucuronate [extracellular space] <-> D-Glucuronate [periplasm]
   Genes: EC55989_0265 or EC55989_0978 or EC55989_1512 or EC55989_2470

128. glucose transport via diffusion (extracellular to periplasm) (GLCtex)
   D-Glucose [extracellular space] <-> D-Glucose [periplasm]
   Genes: EC55989_0265 or EC55989_0978 or EC55989_1512 or EC55989_2470

129. L-glutamine transport via diffusion (extracellular to periplasm) (GLNtex)
   L-Glutamine [extracellular space] <-> L-Glutamine [periplasm]
   Genes: EC55989_0265 or EC55989_0978 or EC55989_1512 or EC55989_2470

130. L-glutamate transport via diffusion (extracellular to periplasm) (GLUtex)
   L-Glutamate [extracellular space] <-> L-Glutamate [periplasm]
   Genes: EC55989_0265 or EC55989_0978 or EC55989_1512 or EC55989_2470

131. Glyceraldehyde transport via diffusion (extracellular to periplasm) (GLYALDtex)
   D-Glyceraldehyde [extracellular space] <-> D-Glyceraldehyde [periplasm]
   Genes: EC55989_0265 or EC55989_0978 or EC55989_1512 or EC55989_2470

132. Glycine betaine transport via diffusion (extracellular to periplasm) (GLYBtex)
   Glycine betaine [extracellular space] <-> Glycine betaine [periplasm]
   Genes: EC55989_0265 or EC55989_0978 or EC55989_1512 or EC55989_2470

133. Glycerol-2-phosphate transport via diffusion (extracellular to periplasm) (GLYC2Ptex)
   Glycerol 2-phosphate [extracellular space] <-> Glycerol 2-phosphate [periplasm]
   Genes: EC55989_2470 or EC55989_0265 or EC55989_0978 or EC55989_1512

134. Glycerol-3-phosphate transport via diffusion (extracellular to periplasm) (GLYC3Ptex)
   Glycerol 3-phosphate [extracellular space] <-> Glycerol 3-phosphate [periplasm]
   Genes: EC55989_0265 or EC55989_0978 or EC55989_1512 or EC55989_2470